One subsystem of Model Exported from COBRA Toolbox (emilpaulitz/PCM), a genome-scale metabolic model of an organism or community that the file does not name: 6 reactions and 3 genes.

1. geranylgeranyl-diphosphate:homogentisate geranylgeranyltransferase, EC 2.5.1.116
   Geranylgeranyl_diphosphate + Homogentisate => CO2, carbon dioxide + Diphosphate, Pyrophosphate + 6-Geranylgeranyl-2-methylbenzene-1,4-diol  (chloroplast)
   Rhea 38003, 38004; KEGG R10708; MetaNetX MNXR114027
   Note: Imported from aragem model, gpr from Uniprot

2. S-adenosyl-L-methionine:6-geranylgeranyl-2-methylbenzene-1,4-diol C3-methyltransferase, EC 2.1.1.295
   S-Adenosylmethionine + 6-Geranylgeranyl-2-methylbenzene-1,4-diol <=> Adenosylhomocysteine + H+, proton + 6-Geranylgeranyl-2,3-dimethylbenzene-1,4-diol  (chloroplast)
   Genes: At3g63410
   Rhea 38007, 38008; KEGG R10710; MetaNetX MNXR114029

3. S-adenosyl-L-methionine:gamma-tocotrienol 5-O-methyltransferase, EC 2.1.1.95
   S-Adenosylmethionine + gamma-Tocotrienol <=> Adenosylhomocysteine + H+, proton + alpha-Tocotrienol  (chloroplast)
   Genes: At1g64970
   Rhea 38095, 38096; KEGG R10491; MetaNetX MNXR113827

4. S-adenosyl-L-methionine:delta-tocotrienol 5-O-methyltransferase, EC 2.1.1.95
   S-Adenosylmethionine + delta-Tocotrienol <=> Adenosylhomocysteine + H+, proton + beta-Tocotrienol  (chloroplast)
   Genes: At1g64970
   Rhea 38091, 38092; KEGG R10492; MetaNetX MNXR113828

5. gamma-tocotrienol lyase (decyclizing), EC 5.5.1.24
   gamma-Tocotrienol <=> 6-Geranylgeranyl-2,3-dimethylbenzene-1,4-diol  (chloroplast)
   Genes: At4g32770
   Rhea 38023, 38024; KEGG R10624; MetaNetX MNXR113948

6. delta-tocotrienol lyase (decyclizing), EC 5.5.1.24
   delta-Tocotrienol <=> 6-Geranylgeranyl-2-methylbenzene-1,4-diol  (chloroplast)
   Genes: At4g32770
   Rhea 38015, 38016; KEGG R10623; MetaNetX MNXR113947

Genes: At3g63410, At4g32770, At1g64970

Subsystem: MetaCyc:vitamin E biosynthesis (tocotrienols)